Pantothenate and CoA biosynthesis in Yarrowia lipolytica
Subsystem of Genome-scale model of Yarrowia lipolytica W29 (yhong075-sketch/iyali26_gem), a genome-scale metabolic model of Yarrowia lipolytica. It holds 12 reactions and 10 genes.

1. 3-methyl-2-oxobutanoate hydroxymethyltransferase (R46), EC 2.1.2.11
   H2O + 3-methyl-2-oxobutanoate + 5,10-methylenetetrahydrofolate -> 2-dehydropantoate + THF  (mitochondria)
   Genes: YALI1_B24638g

2. acetohydroxy acid isomeroreductase (R76), EC 1.1.1.86
   2 H+_p+1 + 2-acetyllactic acid + NADPH -> (R)-2,3-dihydroxy-3-methylbutanoate + NADP(+)_C21H28N7O17P3  (mitochondria)
   Genes: YALI1_D03952g

3. dephospho-CoA kinase (R265), EC 2.7.1.24
   ATP + 3'-dephospho-CoA + 2 H+_p+1 -> CoA + ADP  (mitochondria)
   Genes: YALI1_F13202g

4. ATP:pantothenate 4'-phosphotransferase (R1908), EC 2.7.1.33
   ATP + pantetheine -> ADP + pantetheine 4'-phosphate  (cytoplasm)
   Genes: YALI1_D33780g

5. pantetheine-phosphate adenylyltransferase (R615), EC 2.7.7.3
   ATP + pantetheine 4'-phosphate -> 2 H+_p+1 + diphosphate + 3'-dephospho-CoA  (cytoplasm)
   Genes: YALI1_D24649g

6. 2-dehydropantoate 2-reductase (R16), EC 1.1.1.169
   H+_p+1 + NADPH + 2-dehydropantoate -> NADP(+)_C21H28N7O17P3 + (R)-pantoate  (cytoplasm)
   Genes: YALI1_F27761g

7. pantothenate synthase (R617), EC 6.3.2.1
   (R)-pantoate + ATP + beta-alanine -> AMP + diphosphate + (R)-pantothenate  (cytoplasm)
   Genes: YALI1_B08123g

8. pantothenate kinase (R616), EC 2.7.1.33
   ATP + (R)-pantothenate -> ADP + (R)-4'-phosphopantothenic acid  (cytoplasm)
   Genes: YALI1_D33780g

9. phosphopantothenate-cysteine ligase (R647), EC 6.3.2.5
   CTP + L-cysteine + (R)-4'-phosphopantothenic acid -> 3 H+_p+1 + CMP + diphosphate + N-[(R)-4-phosphonopantothenoyl]-L-cysteine  (cytoplasm)
   Genes: YALI1_C09380g

10. phosphopantothenoylcysteine decarboxylase (R648), EC 4.1.1.36
   3 H+_p+1 + N-[(R)-4-phosphonopantothenoyl]-L-cysteine -> CO2 + pantetheine 4'-phosphate  (cytoplasm)
   Genes: COBRAProtein572 and YALI1_C08173g

11. dephospho-CoA kinase (R1092), EC 2.7.1.24
   ATP + 3'-dephospho-CoA + 2 H+_p+1 -> CoA + ADP  (cytoplasm)
   Genes: YALI1_F13202g

12. ATP:pantothenate 4'-phosphotransferase (R1909), EC 2.7.1.33
   ATP + N-pantothenoylcysteine -> H+_p+1 + ADP + N-[(R)-4-phosphonopantothenoyl]-L-cysteine  (cytoplasm)
   Genes: YALI1_D33780g